One subsystem of Leptolyngbya_sp.O-77 (paromita98/RECONSTRUCTION-OF-GENOME-SCALE-METABOLIC-MODEL), a genome-scale metabolic model of an organism or community that the file does not name: 8 reactions and 6 genes.

1. ATP:L-aspartate 4-phosphotransferase, EC 2.7.2.4
   ATP + L-Aspartate <=> ADP + 4-Phospho-L-aspartate  (cytosol)

2. L-Aspartate-4-semialdehyde:NADP+ oxidoreductase (phosphorylating), EC 1.2.1.11
   Phosphate + NADP + L-Aspartate4-semialdehyde <=> H+ + NADPH + 4-Phospho-L-aspartate  (cytosol)
   Genes: NZ_AP017367_1_4142046_4141057

3. L-Aspartate-4-semialdehyde hydro-lyase (adding pyruvate and cyclizing), EC 4.3.3.7, 4.2.1.52
   Pyruvate + L-Aspartate4-semialdehyde => H2O + H+ + (2S,4S)-4-Hydroxy-2,3,4,5-tetrahydrodipicolinate  (cytosol)
   Genes: NZ_AP017367_1_4140979_4140122

4. 2,3,4,5-Tetrahydrodipicolinate:NAD+ oxidoreductase, EC 1.17.1.8, 1.3.1.26
   H+ + NADH + (2S,4S)-4-Hydroxy-2,3,4,5-tetrahydrodipicolinate => H2O + NAD + tetrahydrodipicolinate  (cytosol)
   Genes: NZ_AP017367_1_2345135_2344329

5. 2,3,4,5-Tetrahydrodipicolinate:NADP+ oxidoreductase, EC 1.17.1.8, 1.3.1.26
   H+ + NADPH + (2S,4S)-4-Hydroxy-2,3,4,5-tetrahydrodipicolinate => H2O + NADP + tetrahydrodipicolinate  (cytosol)
   Genes: NZ_AP017367_1_2345135_2344329

6. LL-2,6-Diaminoheptanedioate 2-epimerase, EC 5.1.1.7
   LL-2,6-Diaminopimelate <=> meso-2,6-Diaminopimelate  (cytosol)
   Genes: NZ_AP017367_1_2396385_2395546

7. meso-2,6-diaminoheptanedioate carboxy-lyase (L-lysine-forming), EC 4.1.1.20
   H+ + meso-2,6-Diaminopimelate => CO2 + L-Lysine  (cytosol)
   Genes: NZ_AP017367_1_778678_779964

8. LL-2,6-diaminoheptanedioate:2-oxoglutarate aminotransferase, EC 2.6.1.83
   2-Oxoglutarate + LL-2,6-Diaminopimelate => H2O + H+ + L-Glutamate + tetrahydrodipicolinate  (cytosol)
   Genes: NZ_AP017367_1_107544_108776

Genes: NZ_AP017367_1_778678_779964, NZ_AP017367_1_4142046_4141057, NZ_AP017367_1_4140979_4140122, NZ_AP017367_1_2396385_2395546, NZ_AP017367_1_2345135_2344329, NZ_AP017367_1_107544_108776

Subsystem: L-lysine biosynthesis VI